# Biosynthesis of unsaturated fatty acids - Erwinia sp. LJJL01
KEGG pathway erwl01040
Organism: Erwinia sp. LJJL01 (Prokaryotes > Bacteria > Enterobacteria > Erwinia)
Genes are placed on KEGG's reference pathway by orthology. The organism may not use every step.
Only part of this genome's gene assignments is listed here.
Class: Metabolism > Lipid metabolism

Reactions
* Palmitoyl-CoA => Hexadecanoic acid. Palmitoyl-CoA + H2O <=> CoA + Hexadecanoic acid (R01274, EC 3.1.2.20). Catalysed by acyl-CoA thioesterase II: tesB (ACLI4M_15345).
